# Chloroalkane and chloroalkene degradation - Streptococcus pneumoniae A026 (serotype 19F)
KEGG pathway spnn00625
Organism: Streptococcus pneumoniae A026 (serotype 19F) (Prokaryotes > Bacteria > Bacilli > Streptococcus)
The steps and any description are KEGG's general ones. This genome's genes are matched to them by orthology.
Class: Metabolism > Xenobiotics biodegradation and metabolism

Reactions
  trans-3-Chloro-2-propene-1-ol => trans-3-Chloroallyl aldehyde. trans-3-Chloro-2-propene-1-ol + NAD+ <=> trans-3-Chloroallyl aldehyde + NADH + H+ (R05233, EC 1.1.1.1). Catalysed by acetaldehyde dehydrogenase / alcohol dehydrogenase: T308_09590; alcohol dehydrogenase, propanol-preferring: T308_01395.
  cis-3-Chloro-2-propene-1-ol => cis-3-Chloroallyl aldehyde. cis-3-Chloro-2-propene-1-ol + NAD+ <=> cis-3-Chloroallyl aldehyde + NADH + H+ (R05234, EC 1.1.1.1). Catalysed by acetaldehyde dehydrogenase / alcohol dehydrogenase: T308_09590; alcohol dehydrogenase, propanol-preferring: T308_01395.
